# Fatty acid metabolism - Heyndrickxia coagulans DSM 1 = ATCC 7050
KEGG pathway bcoa01212
Organism: Heyndrickxia coagulans DSM 1 = ATCC 7050 (Prokaryotes > Bacteria > Bacilli > Heyndrickxia)
Genes are placed on KEGG's reference pathway by orthology. The organism may not use every step.
Class: Pathway map

[Fatty acid biosynthesis, elongation (module M00083, complete in this genome)]
Step 1: Acetyl-[acyl-carrier protein] + Malonyl-[acyl-carrier protein] => Acetoacetyl-[acp]. Acetyl-[acyl-carrier protein] + Malonyl-[acyl-carrier protein] <=> Acetoacetyl-[acp] + CO2 + Acyl-carrier protein (R04355, EC 2.3.1.179). Catalysed by 3-oxoacyl-[acyl-carrier-protein] synthase II: BF29_1735, fabF (BF29_3350).
Step 2: Acetoacetyl-[acp] => (3R)-3-Hydroxybutanoyl-[acyl-carrier protein]. (3R)-3-Hydroxybutanoyl-[acyl-carrier protein] + NADP+ <=> Acetoacetyl-[acp] + NADPH + H+ (R04533, EC 1.1.1.100). Catalysed by 3-oxoacyl-[acyl-carrier protein] reductase: fabG (BF29_130), BF29_230, BF29_3458, BF29_393, BF29_501.
Step 3: (3R)-3-Hydroxybutanoyl-[acyl-carrier protein] => But-2-enoyl-[acyl-carrier protein]. (3R)-3-Hydroxybutanoyl-[acyl-carrier protein] <=> But-2-enoyl-[acyl-carrier protein] + H2O (R04428, EC 4.2.1.59). Catalysed by 3-hydroxyacyl-[acyl-carrier-protein] dehydratase: fabZ (BF29_2028).
Step 4: But-2-enoyl-[acyl-carrier protein] => Butyryl-[acp]. Butyryl-[acp] + NAD+ <=> But-2-enoyl-[acyl-carrier protein] + NADH + H+ (R04429, EC 1.3.1.9). Catalysed by enoyl-[acyl-carrier protein] reductase I: fabI (BF29_3380). Alternatively: Butyryl-[acp] + NADP+ <=> But-2-enoyl-[acyl-carrier protein] + NADPH + H+ (R04430, EC 1.3.1.10, 1.3.1.104). Catalysed by enoyl-[acyl-carrier protein] reductase I: fabI; enoyl-[acyl-carrier protein] reductase III: fabL (BF29_1474).
Step 5: Butyryl-[acp] + Malonyl-[acyl-carrier protein] => 3-Oxohexanoyl-[acp]. Butyryl-[acp] + Malonyl-[acyl-carrier protein] <=> 3-Oxohexanoyl-[acp] + CO2 + Acyl-carrier protein (R04952, EC 2.3.1.179). Catalysed by 3-oxoacyl-[acyl-carrier-protein] synthase II: BF29_1735, fabF.
Step 6: 3-Oxohexanoyl-[acp] => (3R)-3-Hydroxyhexanoyl-[acyl-carrier protein]. (3R)-3-Hydroxyhexanoyl-[acyl-carrier protein] + NADP+ <=> 3-Oxohexanoyl-[acp] + NADPH + H+ (R04953, EC 1.1.1.100). Catalysed by 3-oxoacyl-[acyl-carrier protein] reductase: fabG, BF29_230, BF29_3458, BF29_393, BF29_501.
Step 7: (3R)-3-Hydroxyhexanoyl-[acyl-carrier protein] => trans-Hex-2-enoyl-[acp]. (3R)-3-Hydroxyhexanoyl-[acyl-carrier protein] <=> trans-Hex-2-enoyl-[acp] + H2O (R04954, EC 4.2.1.59). Catalysed by 3-hydroxyacyl-[acyl-carrier-protein] dehydratase: fabZ.
Step 8: trans-Hex-2-enoyl-[acp] => Hexanoyl-[acp]. Hexanoyl-[acp] + NAD+ <=> trans-Hex-2-enoyl-[acp] + NADH + H+ (R04955, EC 1.3.1.9). Catalysed by enoyl-[acyl-carrier protein] reductase I: fabI. Alternatively: Hexanoyl-[acp] + NADP+ <=> trans-Hex-2-enoyl-[acp] + NADPH + H+ (R04956, EC 1.3.1.10, 1.3.1.104). Catalysed by enoyl-[acyl-carrier protein] reductase I: fabI; enoyl-[acyl-carrier protein] reductase III: fabL.
Step 9: Hexanoyl-[acp] + Malonyl-[acyl-carrier protein] => 3-Oxooctanoyl-[acp]. Hexanoyl-[acp] + Malonyl-[acyl-carrier protein] <=> 3-Oxooctanoyl-[acp] + CO2 + Acyl-carrier protein (R04957, EC 2.3.1.179). Catalysed by 3-oxoacyl-[acyl-carrier-protein] synthase II: BF29_1735, fabF.
Step 10: 3-Oxooctanoyl-[acp] => (3R)-3-Hydroxyoctanoyl-[acyl-carrier protein]. (3R)-3-Hydroxyoctanoyl-[acyl-carrier protein] + NADP+ <=> 3-Oxooctanoyl-[acp] + NADPH + H+ (R04536, EC 1.1.1.100). Catalysed by 3-oxoacyl-[acyl-carrier protein] reductase: fabG, BF29_230, BF29_3458, BF29_393, BF29_501.
Step 11: (3R)-3-Hydroxyoctanoyl-[acyl-carrier protein] => trans-Oct-2-enoyl-[acp]. (3R)-3-Hydroxyoctanoyl-[acyl-carrier protein] <=> trans-Oct-2-enoyl-[acp] + H2O (R04537, EC 4.2.1.59). Catalysed by 3-hydroxyacyl-[acyl-carrier-protein] dehydratase: fabZ.
Step 12: trans-Oct-2-enoyl-[acp] => Octanoyl-[acp]. Octanoyl-[acp] + NAD+ <=> trans-Oct-2-enoyl-[acp] + NADH + H+ (R04958, EC 1.3.1.9). Catalysed by enoyl-[acyl-carrier protein] reductase I: fabI. Alternatively: Octanoyl-[acp] + NADP+ <=> trans-Oct-2-enoyl-[acp] + NADPH + H+ (R04959, EC 1.3.1.10, 1.3.1.104). Catalysed by enoyl-[acyl-carrier protein] reductase I: fabI; enoyl-[acyl-carrier protein] reductase III: fabL.
Step 13: Octanoyl-[acp] + Malonyl-[acyl-carrier protein] => 3-Oxodecanoyl-[acp]. Octanoyl-[acp] + Malonyl-[acyl-carrier protein] <=> 3-Oxodecanoyl-[acp] + CO2 + Acyl-carrier protein (R04960, EC 2.3.1.179). Catalysed by 3-oxoacyl-[acyl-carrier-protein] synthase II: BF29_1735, fabF.
Step 14: 3-Oxodecanoyl-[acp] => (3R)-3-Hydroxydecanoyl-[acyl-carrier protein]. (3R)-3-Hydroxydecanoyl-[acyl-carrier protein] + NADP+ <=> 3-Oxodecanoyl-[acp] + NADPH (R04534, EC 1.1.1.100). Catalysed by 3-oxoacyl-[acyl-carrier protein] reductase: fabG, BF29_230, BF29_3458, BF29_393, BF29_501.
Step 15: (3R)-3-Hydroxydecanoyl-[acyl-carrier protein] => trans-Dec-2-enoyl-[acp]. (3R)-3-Hydroxydecanoyl-[acyl-carrier protein] <=> trans-Dec-2-enoyl-[acp] + H2O (R04535, EC 4.2.1.59). Catalysed by 3-hydroxyacyl-[acyl-carrier-protein] dehydratase: fabZ.
Step 16: trans-Dec-2-enoyl-[acp] => Decanoyl-[acp]. Decanoyl-[acp] + NAD+ <=> trans-Dec-2-enoyl-[acp] + NADH + H+ (R04961, EC 1.3.1.9). Catalysed by enoyl-[acyl-carrier protein] reductase I: fabI. Alternatively: Decanoyl-[acp] + NADP+ <=> trans-Dec-2-enoyl-[acp] + NADPH + H+ (R04962, EC 1.3.1.10, 1.3.1.104). Catalysed by enoyl-[acyl-carrier protein] reductase I: fabI; enoyl-[acyl-carrier protein] reductase III: fabL.
Step 17: Decanoyl-[acp] + Malonyl-[acyl-carrier protein] => 3-Oxododecanoyl-[acp]. Decanoyl-[acp] + Malonyl-[acyl-carrier protein] <=> 3-Oxododecanoyl-[acp] + CO2 + Acyl-carrier protein (R04963, EC 2.3.1.179). Catalysed by 3-oxoacyl-[acyl-carrier-protein] synthase II: BF29_1735, fabF.
Step 18: 3-Oxododecanoyl-[acp] => (3R)-3-Hydroxydodecanoyl-[acyl-carrier protein]. (3R)-3-Hydroxydodecanoyl-[acyl-carrier protein] + NADP+ <=> 3-Oxododecanoyl-[acp] + NADPH + H+ (R04964, EC 1.1.1.100). Catalysed by 3-oxoacyl-[acyl-carrier protein] reductase: fabG, BF29_230, BF29_3458, BF29_393, BF29_501.
Step 19: (3R)-3-Hydroxydodecanoyl-[acyl-carrier protein] => trans-Dodec-2-enoyl-[acp]. (3R)-3-Hydroxydodecanoyl-[acyl-carrier protein] <=> trans-Dodec-2-enoyl-[acp] + H2O (R04965, EC 4.2.1.59). Catalysed by 3-hydroxyacyl-[acyl-carrier-protein] dehydratase: fabZ.
Step 20: trans-Dodec-2-enoyl-[acp] => Dodecanoyl-[acyl-carrier protein]. Dodecanoyl-[acyl-carrier protein] + NAD+ <=> trans-Dodec-2-enoyl-[acp] + NADH + H+ (R04724, EC 1.3.1.9). Catalysed by enoyl-[acyl-carrier protein] reductase I: fabI. Alternatively: Dodecanoyl-[acyl-carrier protein] + NADP+ <=> trans-Dodec-2-enoyl-[acp] + NADPH + H+ (R04725, EC 1.3.1.10, 1.3.1.104). Catalysed by enoyl-[acyl-carrier protein] reductase I: fabI; enoyl-[acyl-carrier protein] reductase III: fabL.
Step 21: Dodecanoyl-[acyl-carrier protein] + Malonyl-[acyl-carrier protein] => 3-Oxotetradecanoyl-[acp]. Dodecanoyl-[acyl-carrier protein] + Malonyl-[acyl-carrier protein] <=> 3-Oxotetradecanoyl-[acp] + CO2 + Acyl-carrier protein (R04726, EC 2.3.1.179). Catalysed by 3-oxoacyl-[acyl-carrier-protein] synthase II: BF29_1735, fabF.
Step 22: 3-Oxotetradecanoyl-[acp] => (3R)-3-Hydroxytetradecanoyl-[acyl-carrier protein]. (3R)-3-Hydroxytetradecanoyl-[acyl-carrier protein] + NADP+ <=> 3-Oxotetradecanoyl-[acp] + NADPH + H+ (R04566, EC 1.1.1.100). Catalysed by 3-oxoacyl-[acyl-carrier protein] reductase: fabG, BF29_230, BF29_3458, BF29_393, BF29_501.
Step 23: (3R)-3-Hydroxytetradecanoyl-[acyl-carrier protein] => trans-Tetradec-2-enoyl-[acp]. (3R)-3-Hydroxytetradecanoyl-[acyl-carrier protein] <=> trans-Tetradec-2-enoyl-[acp] + H2O (R04568, EC 4.2.1.59). Catalysed by 3-hydroxyacyl-[acyl-carrier-protein] dehydratase: fabZ.
Step 24: trans-Tetradec-2-enoyl-[acp] => Tetradecanoyl-[acp]. Tetradecanoyl-[acp] + NAD+ <=> trans-Tetradec-2-enoyl-[acp] + NADH + H+ (R04966, EC 1.3.1.9). Catalysed by enoyl-[acyl-carrier protein] reductase I: fabI. Alternatively: Tetradecanoyl-[acp] + NADP+ <=> trans-Tetradec-2-enoyl-[acp] + NADPH + H+ (R04967, EC 1.3.1.10, 1.3.1.104). Catalysed by enoyl-[acyl-carrier protein] reductase I: fabI; enoyl-[acyl-carrier protein] reductase III: fabL.
Step 25: Tetradecanoyl-[acp] + Malonyl-[acyl-carrier protein] => 3-Oxohexadecanoyl-[acp]. Tetradecanoyl-[acp] + Malonyl-[acyl-carrier protein] <=> 3-Oxohexadecanoyl-[acp] + CO2 + Acyl-carrier protein (R04968, EC 2.3.1.179). Catalysed by 3-oxoacyl-[acyl-carrier-protein] synthase II: BF29_1735, fabF.
Step 26: 3-Oxohexadecanoyl-[acp] => (3R)-3-Hydroxypalmitoyl-[acyl-carrier protein]. (3R)-3-Hydroxypalmitoyl-[acyl-carrier protein] + NADP+ <=> 3-Oxohexadecanoyl-[acp] + NADPH + H+ (R04543, EC 1.1.1.100). Catalysed by 3-oxoacyl-[acyl-carrier protein] reductase: fabG, BF29_230, BF29_3458, BF29_393, BF29_501.
Step 27: (3R)-3-Hydroxypalmitoyl-[acyl-carrier protein] => trans-Hexadec-2-enoyl-[acp]. (3R)-3-Hydroxypalmitoyl-[acyl-carrier protein] <=> trans-Hexadec-2-enoyl-[acp] + H2O (R04544, EC 4.2.1.59). Catalysed by 3-hydroxyacyl-[acyl-carrier-protein] dehydratase: fabZ.
Step 28: trans-Hexadec-2-enoyl-[acp] => Hexadecanoyl-[acp]. Hexadecanoyl-[acp] + NAD+ <=> trans-Hexadec-2-enoyl-[acp] + NADH + H+ (R04969, EC 1.3.1.9). Catalysed by enoyl-[acyl-carrier protein] reductase I: fabI. Alternatively: Hexadecanoyl-[acp] + NADP+ <=> trans-Hexadec-2-enoyl-[acp] + NADPH + H+ (R04970, EC 1.3.1.10, 1.3.1.104). Catalysed by enoyl-[acyl-carrier protein] reductase I: fabI; enoyl-[acyl-carrier protein] reductase III: fabL.

[beta-Oxidation (module M00087, complete in this genome)]
Step 1: Palmitoyl-CoA => trans-Hexadec-2-enoyl-CoA. Palmitoyl-CoA + FAD <=> trans-Hexadec-2-enoyl-CoA + FADH2 (R01279, EC 1.3.8.7). Catalysed by acyl-CoA dehydrogenase: BF29_2706.
Step 2: trans-Hexadec-2-enoyl-CoA <=> (S)-3-Hydroxyhexadecanoyl-CoA. (S)-3-Hydroxyhexadecanoyl-CoA <=> trans-Hexadec-2-enoyl-CoA + H2O (R04738, EC 4.2.1.17). Catalysed by enoyl-CoA hydratase: BF29_996.
Step 3: (S)-3-Hydroxyhexadecanoyl-CoA <=> 3-Oxopalmitoyl-CoA. (S)-3-Hydroxyhexadecanoyl-CoA + NAD+ <=> 3-Oxopalmitoyl-CoA + NADH + H+ (R04737, EC 1.1.1.35). Catalysed by 3-hydroxyacyl-CoA dehydrogenase: BF29_1307.
Step 4: 3-Oxopalmitoyl-CoA <=> Tetradecanoyl-CoA + Acetyl-CoA. Tetradecanoyl-CoA + Acetyl-CoA <=> CoA + 3-Oxopalmitoyl-CoA (R03991, EC 2.3.1.16). Catalysed by acetyl-CoA acyltransferase: BF29_1306, BF29_435.
Step 5: Tetradecanoyl-CoA => trans-Tetradec-2-enoyl-CoA. Tetradecanoyl-CoA + FAD <=> trans-Tetradec-2-enoyl-CoA + FADH2 (R03990, EC 1.3.8.7). Catalysed by acyl-CoA dehydrogenase: BF29_2706.
Step 6: trans-Tetradec-2-enoyl-CoA <=> (S)-3-Hydroxytetradecanoyl-CoA. (S)-3-Hydroxytetradecanoyl-CoA <=> trans-Tetradec-2-enoyl-CoA + H2O (R04740, EC 4.2.1.17). Catalysed by enoyl-CoA hydratase: BF29_996.
Step 7: (S)-3-Hydroxytetradecanoyl-CoA <=> 3-Oxotetradecanoyl-CoA. (S)-3-Hydroxytetradecanoyl-CoA + NAD+ <=> 3-Oxotetradecanoyl-CoA + NADH (R04739, EC 1.1.1.35). Catalysed by 3-hydroxyacyl-CoA dehydrogenase: BF29_1307.
Step 8: 3-Oxotetradecanoyl-CoA <=> Lauroyl-CoA + Acetyl-CoA. Lauroyl-CoA + Acetyl-CoA <=> CoA + 3-Oxotetradecanoyl-CoA (R03858, EC 2.3.1.16). Catalysed by acetyl-CoA acyltransferase: BF29_1306, BF29_435.
Step 9: Lauroyl-CoA => 2-trans-Dodecenoyl-CoA. Lauroyl-CoA + FAD <=> 2-trans-Dodecenoyl-CoA + FADH2 (R03857, EC 1.3.8.7). Catalysed by acyl-CoA dehydrogenase: BF29_2706.
Step 10: 2-trans-Dodecenoyl-CoA <=> (S)-3-Hydroxydodecanoyl-CoA. (S)-3-Hydroxydodecanoyl-CoA <=> 2-trans-Dodecenoyl-CoA + H2O (R04170, EC 4.2.1.17). Catalysed by enoyl-CoA hydratase: BF29_996.
Step 11: (S)-3-Hydroxydodecanoyl-CoA <=> 3-Oxododecanoyl-CoA. (S)-3-Hydroxydodecanoyl-CoA + NAD+ <=> 3-Oxododecanoyl-CoA + NADH + H+ (R04741, EC 1.1.1.35). Catalysed by 3-hydroxyacyl-CoA dehydrogenase: BF29_1307.
Step 12: 3-Oxododecanoyl-CoA <=> Decanoyl-CoA + Acetyl-CoA. Decanoyl-CoA + Acetyl-CoA <=> CoA + 3-Oxododecanoyl-CoA (R04742, EC 2.3.1.16). Catalysed by acetyl-CoA acyltransferase: BF29_1306, BF29_435.
Step 13: Decanoyl-CoA => trans-Dec-2-enoyl-CoA. Decanoyl-CoA + FAD <=> trans-Dec-2-enoyl-CoA + FADH2 (R04754, EC 1.3.8.7). Catalysed by acyl-CoA dehydrogenase: BF29_2706.
Step 14: trans-Dec-2-enoyl-CoA <=> (S)-Hydroxydecanoyl-CoA. (S)-Hydroxydecanoyl-CoA <=> trans-Dec-2-enoyl-CoA + H2O (R04744, EC 4.2.1.17). Catalysed by enoyl-CoA hydratase: BF29_996.
Step 15: (S)-Hydroxydecanoyl-CoA <=> 3-Oxodecanoyl-CoA. (S)-Hydroxydecanoyl-CoA + NAD+ <=> 3-Oxodecanoyl-CoA + NADH + H+ (R04743, EC 1.1.1.35). Catalysed by 3-hydroxyacyl-CoA dehydrogenase: BF29_1307.
Step 16: 3-Oxodecanoyl-CoA <=> Octanoyl-CoA + Acetyl-CoA. Octanoyl-CoA + Acetyl-CoA <=> CoA + 3-Oxodecanoyl-CoA (R03778, EC 2.3.1.16). Catalysed by acetyl-CoA acyltransferase: BF29_1306, BF29_435.
Step 17: Octanoyl-CoA => trans-Oct-2-enoyl-CoA. Octanoyl-CoA + FAD <=> trans-Oct-2-enoyl-CoA + FADH2 (R03777, EC 1.3.8.7). Catalysed by acyl-CoA dehydrogenase: BF29_2706.
Step 18: trans-Oct-2-enoyl-CoA <=> (S)-3-Hydroxyoctanoyl-CoA. (S)-3-Hydroxyoctanoyl-CoA <=> trans-Oct-2-enoyl-CoA + H2O (R04746, EC 4.2.1.17). Catalysed by enoyl-CoA hydratase: BF29_996.
Step 19: (S)-3-Hydroxyoctanoyl-CoA <=> 3-Oxooctanoyl-CoA. (S)-3-Hydroxyoctanoyl-CoA + NAD+ <=> 3-Oxooctanoyl-CoA + NADH + H+ (R04745, EC 1.1.1.35). Catalysed by 3-hydroxyacyl-CoA dehydrogenase: BF29_1307.
Step 20: 3-Oxooctanoyl-CoA <=> Hexanoyl-CoA + Acetyl-CoA. Hexanoyl-CoA + Acetyl-CoA <=> CoA + 3-Oxooctanoyl-CoA (R04747, EC 2.3.1.16). Catalysed by acetyl-CoA acyltransferase: BF29_1306, BF29_435.
Step 21: Hexanoyl-CoA => trans-Hex-2-enoyl-CoA. Hexanoyl-CoA + FAD <=> trans-Hex-2-enoyl-CoA + FADH2 (R04751, EC 1.3.8.1, 1.3.8.7). Catalysed by butyryl-CoA dehydrogenase: BF29_2093; acyl-CoA dehydrogenase: BF29_2706.
Step 22: trans-Hex-2-enoyl-CoA <=> (S)-Hydroxyhexanoyl-CoA. Reaction R04749. No gene is listed for this step.
Step 23: (S)-Hydroxyhexanoyl-CoA <=> 3-Oxohexanoyl-CoA. (S)-Hydroxyhexanoyl-CoA + NAD+ <=> 3-Oxohexanoyl-CoA + NADH + H+ (R04748, EC 1.1.1.35). Catalysed by 3-hydroxyacyl-CoA dehydrogenase: BF29_1307.
Step 24: 3-Oxohexanoyl-CoA <=> Butanoyl-CoA + Acetyl-CoA. Acetyl-CoA + Butanoyl-CoA <=> CoA + 3-Oxohexanoyl-CoA (R01177, EC 2.3.1.16, 2.3.1.9). Catalysed by acetyl-CoA C-acetyltransferase: BF29_2095, thlA (BF29_2666); acetyl-CoA acyltransferase: BF29_1306, BF29_435.
Step 25: Butanoyl-CoA <=> Crotonoyl-CoA. Butanoyl-CoA + FAD <=> FADH2 + Crotonoyl-CoA (R01175, EC 1.3.8.1, 1.3.8.7). Catalysed by butyryl-CoA dehydrogenase: BF29_2093; acyl-CoA dehydrogenase: BF29_2706.
Step 26: Crotonoyl-CoA <=> (S)-3-Hydroxybutanoyl-CoA. (S)-3-Hydroxybutanoyl-CoA <=> Crotonoyl-CoA + H2O (R03026, EC 4.2.1.17). Catalysed by enoyl-CoA hydratase: BF29_996.
Step 27: (S)-3-Hydroxybutanoyl-CoA <=> Acetoacetyl-CoA. (S)-3-Hydroxybutanoyl-CoA + NAD+ <=> Acetoacetyl-CoA + NADH + H+ (R01975, EC 1.1.1.35). Catalysed by 3-hydroxyacyl-CoA dehydrogenase: BF29_1307.
Step 28: Acetoacetyl-CoA <=> Acetyl-CoA. 2 Acetyl-CoA <=> CoA + Acetoacetyl-CoA (R00238, EC 2.3.1.16, 2.3.1.9). Catalysed by acetyl-CoA C-acetyltransferase: BF29_2095, thlA; acetyl-CoA acyltransferase: BF29_1306, BF29_435.

[Fatty acid biosynthesis, initiation (module M00082, complete in this genome)]
Step 1: Acetyl-CoA => Malonyl-CoA. ATP + Acetyl-CoA + HCO3- <=> ADP + Orthophosphate + Malonyl-CoA (R00742, EC 6.4.1.2). Catalysed by acetyl-CoA carboxylase, biotin carboxylase subunit: accC (BF29_712); acetyl-CoA carboxylase carboxyl transferase subunit alpha: accA (BF29_1046); acetyl-CoA carboxylase carboxyl transferase subunit beta: accD (BF29_1047); acetyl-CoA carboxylase biotin carboxyl carrier protein: accB (BF29_713).
Step 2: Malonyl-CoA => Malonyl-[acyl-carrier protein]. Malonyl-CoA + Acyl-carrier protein <=> CoA + Malonyl-[acyl-carrier protein] (R01626, EC 2.3.1.39). Catalysed by [acyl-carrier-protein] S-malonyltransferase: fabD (BF29_129).
Step 3: From the substrate of step 1: Acetyl-CoA => Acetyl-[acyl-carrier protein]. Reaction R01624. No gene is listed for this step.
Step 4: Acetyl-[acyl-carrier protein] + Malonyl-[acyl-carrier protein] => Acetoacetyl-[acp]. Reaction R04355 (BF29_1735, fabF), as in step 1 of module M00083.
* Alternative to steps 3-4: Acetyl-CoA + Malonyl-[acyl-carrier protein] => Acetoacetyl-[acp]. Acetyl-CoA + Malonyl-[acyl-carrier protein] <=> Acetoacetyl-[acp] + CoA + CO2 (R10707, EC 2.3.1.180). Catalysed by 3-oxoacyl-[acyl-carrier-protein] synthase III: fabH (BF29_3349).

[Further reactions]
* Hexadecanoic acid => Palmitoyl-CoA. ATP + Hexadecanoic acid + CoA <=> AMP + Palmitoyl-CoA + Diphosphate (R01280, EC 6.2.1.3). Catalysed by long-chain-fatty-acid---CoA ligase: BF29_3321, BF29_436, BF29_998.
* Hexadecanoyl-[acp] => 3-Oxostearoyl-[acp]. Hexadecanoyl-[acp] + Malonyl-[acyl-carrier protein] <=> 3-Oxostearoyl-[acp] + Acyl-carrier protein + CO2 (R07762, EC 2.3.1.179). Catalysed by 3-oxoacyl-[acyl-carrier-protein] synthase II: BF29_1735, fabF.
* 3-Oxostearoyl-[acp] => (3R)-3-Hydroxyoctadecanoyl-[acyl-carrier protein]. 3-Oxostearoyl-[acp] + NADPH + H+ <=> (3R)-3-Hydroxyoctadecanoyl-[acyl-carrier protein] + NADP+ (R07763, EC 1.1.1.100). Catalysed by 3-oxoacyl-[acyl-carrier protein] reductase: fabG, BF29_230, BF29_3458, BF29_393, BF29_501.
* (3R)-3-Hydroxyoctadecanoyl-[acyl-carrier protein] => (2E)-Octadecenoyl-[acp]. (3R)-3-Hydroxyoctadecanoyl-[acyl-carrier protein] <=> (2E)-Octadecenoyl-[acp] + H2O (R07764, EC 2.3.1.-, 4.2.1.-). Catalysed by 3-hydroxyacyl-[acyl-carrier-protein] dehydratase: fabZ.
* (2E)-Octadecenoyl-[acp] => Octadecanoyl-[acyl-carrier protein]. (2E)-Octadecenoyl-[acp] + NADH + H+ <=> Octadecanoyl-[acyl-carrier protein] + NAD+ (R07765, EC 1.3.1.9). Catalysed by enoyl-[acyl-carrier protein] reductase I: fabI.

[Modules complete in this genome]
* beta-Oxidation, acyl-CoA synthesis (M00086)
* Fatty acid biosynthesis, initiation (M00082)
* Fatty acid biosynthesis, elongation (M00083)
* beta-Oxidation (M00087)
